Cardiolipin Biosynthesis CL(22:5(4Z,7Z,10Z,13Z,16Z)/18:2(9Z,12Z)/22:5(4Z,7Z,10Z,13Z,16Z)/22:5(4Z,7Z,10Z,13Z,16Z)) (SMP0080135, PW081151)

Organism: Bos taurus
Category: Metabolic

Summary:
Cardiolipin (CL) is an important component of the inner mitochondrial membrane where it constitutes about 20% of the total lipid composition. It is essential for the optimal function of numerous enzymes that are involved in mitochondrial energy metabolism. (Wikipedia) Cardiolipin biosynthesis occurs mainly in the mitochondria, but there also exists an alternative synthesis route for CDP-diacylglycerol that takes place in the endoplasmic reticulum. This second route may supplement this pathway. All membrane-localized enzymes are coloured dark green in the image. First, dihydroxyacetone phosphate (or glycerone phosphate) from glycolysis is used by the cytosolic enzyme glycerol-3-phosphate dehydrogenase [NAD(+)] to synthesize sn-glycerol 3-phosphate. Second, the mitochondrial outer membrane enzyme glycerol-3-phosphate acyltransferase esterifies an acyl-group to the sn-1 position of sn-glycerol 3-phosphate to form 1-acyl-sn-glycerol 3-phosphate (lysophosphatidic acid or LPA). Third, the enzyme 1-acyl-sn-glycerol-3-phosphate acyltransferase converts LPA into phosphatidic acid (PA or 1,2-diacyl-sn-glycerol 3-phosphate) by esterifying an acyl-group to the sn-2 position of the glycerol backbone. PA is then transferred to the inner mitochondrial membrane to continue cardiolipin synthesis. Fourth, magnesium-dependent phosphatidate cytidylyltransferase catalyzes the conversion of PA into CDP-diacylglycerol. Fifth, CDP-diacylglycerol--glycerol-3-phosphate 3-phosphatidyltransferase synthesizes phosphatidylglycerophosphate (PGP). Sixth, phosphatidylglycerophosphatase and protein-tyrosine phosphatase dephosphorylates PGP to form phosphatidylglycerol (PG). Last, cardiolipin synthase catalyzes the synthesis of cardiolipin by transferring a phosphatidyl group from a second CDP-diacylglycerol to PG. It requires a divalent metal cation cofactor.

Steps:
1. NADH + Dihydroxyacetone phosphate + Hydrogen Ion => NAD + Glycerol 3-phosphate; catalysed by Glycerol-3-phosphate dehydrogenase [NAD(+)], cytoplasmic (GPD1)
2. Osbondoyl-CoA + Glycerol 3-phosphate => Coenzyme A + LPA(22:5(4Z,7Z,10Z,13Z,16Z)/0:0); catalysed by Dihydroxyacetone phosphate acyltransferase (GNPAT)
3. Linoleoyl-CoA + LPA(22:5(4Z,7Z,10Z,13Z,16Z)/0:0) => PA(22:5(4Z,7Z,10Z,13Z,16Z)/18:2(9Z,12Z)) + Coenzyme A; catalysed by 1-acyl-sn-glycerol-3-phosphate acyltransferase delta (AGPAT4)
4. Transport: PA(22:5(4Z,7Z,10Z,13Z,16Z)/18:2(9Z,12Z)) [Mitochondrial Outer Membrane] => PA(22:5(4Z,7Z,10Z,13Z,16Z)/18:2(9Z,12Z)) [Mitochondrial Inner Membrane]
5. PA(22:5(4Z,7Z,10Z,13Z,16Z)/18:2(9Z,12Z)) + Cytidine triphosphate => CDP-DG(22:5(4Z,7Z,10Z,13Z,16Z)/18:2(9Z,12Z)) + Pyrophosphate; catalysed by Phosphatidate cytidylyltransferase 2 (CDS2); EC 2.7.7.41
6. CDP-DG(22:5(4Z,7Z,10Z,13Z,16Z)/18:2(9Z,12Z)) + Glycerol 3-phosphate => Cytidine monophosphate + PGP(22:5(4Z,7Z,10Z,13Z,16Z)/18:2(9Z,12Z)); catalysed by CDP-diacylglycerol--glycerol-3-phosphate 3-phosphatidyltransferase, mitochondrial (PGS1); EC 2.7.8.5
7. Water + PGP(22:5(4Z,7Z,10Z,13Z,16Z)/18:2(9Z,12Z)) => PG(22:5(4Z,7Z,10Z,13Z,16Z)/18:2(9Z,12Z)) + Phosphate; catalysed by Protein tyrosine phosphatase, mitochondrial 1 (PTPMT1)
8. CDP-DG(22:5(4Z,7Z,10Z,13Z,16Z)/22:5(4Z,7Z,10Z,13Z,16Z)) + PG(22:5(4Z,7Z,10Z,13Z,16Z)/18:2(9Z,12Z)) => Cytidine monophosphate + CL(22:5(4Z,7Z,10Z,13Z,16Z)/18:2(9Z,12Z)/22:5(4Z,7Z,10Z,13Z,16Z)/22:5(4Z,7Z,10Z,13Z,16Z)); catalysed by CRLS1 protein (CRLS1)

Linked pathways:
Glycolysis via Dihydroxyacetone phosphate

Proteins:
Glycerol-3-phosphate dehydrogenase [NAD(+)], cytoplasmic (GPD1, Q5EA88); Phosphatidate cytidylyltransferase 2 (CDS2, A0JNC1); Dihydroxyacetone phosphate acyltransferase (GNPAT, A4IF87); CDP-diacylglycerol--glycerol-3-phosphate 3-phosphatidyltransferase, mitochondrial (PGS1, Q2KJ28); CRLS1 protein (CRLS1, A5PJS7); Protein tyrosine phosphatase, mitochondrial 1 (PTPMT1, Q2NKZ7); 1-acyl-sn-glycerol-3-phosphate acyltransferase delta (AGPAT4, Q5E9R2)

Metabolites:
CDP-DG(22:5(4Z,7Z,10Z,13Z,16Z)/18:2(9Z,12Z)); CDP-DG(22:5(4Z,7Z,10Z,13Z,16Z)/22:5(4Z,7Z,10Z,13Z,16Z)); CL(22:5(4Z,7Z,10Z,13Z,16Z)/18:2(9Z,12Z)/22:5(4Z,7Z,10Z,13Z,16Z)/22:5(4Z,7Z,10Z,13Z,16Z)); Coenzyme A; Cytidine monophosphate; Cytidine triphosphate; Dihydroxyacetone phosphate; Glycerol 3-phosphate; Hydrogen Ion; LPA(22:5(4Z,7Z,10Z,13Z,16Z)/0:0); Linoleoyl-CoA; NAD; NADH; Osbondoyl-CoA; PA(22:5(4Z,7Z,10Z,13Z,16Z)/18:2(9Z,12Z)); PG(22:5(4Z,7Z,10Z,13Z,16Z)/18:2(9Z,12Z)); PGP(22:5(4Z,7Z,10Z,13Z,16Z)/18:2(9Z,12Z)); Phosphate; Pyrophosphate; Water